One subsystem of Model Exported from COBRA Toolbox (emilpaulitz/PCM), a genome-scale metabolic model of Arabidopsis thaliana: 3 reactions and 4 genes.

1. (S)-malate:NAD+ oxidoreductase, EC 1.1.1.37
   Nicotinamide adenine dinucleotide + Malate ⇌ Nicotinamide adenine dinucleotide - reduced + Oxaloacetate + H+, proton  (chloroplast)
   Genes: LOC120071589

2. acetyl-CoA:oxaloacetate C-acetyltransferase (thioester-hydrolysing), EC 2.3.3.1, 2.3.3.3, 2.3.3.5, 2.3.3.16
   H2O, water + [FA0705] CoA 2:0 [Acetyl coenzyme A] + Oxaloacetate → Coenzyme A + H+, proton + Citrate  (chloroplast)
   Genes: lcl_NC_052357.1_prot_XP_038899606.1_582

3. citrate hydro-lyase (cis-aconitate-forming), EC 4.2.1.3
   Citrate ⇌ H2O, water + cis-Aconitate  (chloroplast)
   Genes: lcl_NC_052351.1_prot_XP_038882189.1_814 or lcl_NC_052353.1_prot_XP_038887728.1_1325

Genes: LOC120071589, lcl_NC_052357.1_prot_XP_038899606.1_582, lcl_NC_052351.1_prot_XP_038882189.1_814, lcl_NC_052353.1_prot_XP_038887728.1_1325

Subsystem: MetaCyc:glyoxylate cycle